Clostridium_difficile_BI1_SEED_model (emmamglass/reconstructor): Phenylalanine, tyrosine and tryptophan biosynthesis
Organism: Clostridioides difficile BI1
13 reactions and 17 genes.
The model file names no subsystems; reactions are grouped by the subsystem or pathway that their identifiers have in BiGG, VMH, KEGG or MetaCyc, so a group may be only a fragment of its pathway.

1. 1S 2R 1 C indol 3 ylglycerol 3 phosphate D glyceraldehyde 3 phosphate lyase (rxn01682_c0), EC 4.1.2.8, 4.2.1.20
   Indoleglycerol phosphate ⇌ Glyceraldehyde3-phosphate + indol  (cytosol_0)
   Genes: fig|699034.5.peg.3414

2. L serine hydro lyase adding indole L tryptophan forming (rxn00474_c0), EC 4.2.1.122, 4.2.1.20
   L-Serine + indol → H2O + L-Tryptophan  (cytosol_0)
   Genes: fig|699034.5.peg.3414

3. ATP:shikimate 3-phosphotransferase (rxn01739_c0), EC 2.7.1.71
   ATP + Shikimate ⇌ ADP + H+ + 3-phosphoshikimate  (cytosol_0)
   Genes: fig|699034.5.peg.1876

4. Shikimate NADP plus 3 oxidoreductase (rxn01740_c0), EC 1.1.1.25, 1.1.1.282
   NADP + Shikimate ⇌ NADPH + H+ + 3-Dehydroshikimate  (cytosol_0)
   Genes: fig|699034.5.peg.1875 or fig|699034.5.peg.2715

5. 5 O 1 Carboxyvinyl 3 phosphoshikimate phosphate lyase chorismate forming (rxn01255_c0), EC 4.2.3.5
   5-O--1-Carboxyvinyl-3-phosphoshikimate → Phosphate + Chorismate  (cytosol_0)
   Genes: fig|699034.5.peg.1873

6. L arogenate 2 oxoglutarate aminotransferase (rxn01270_c0), EC 2.6.1.57, 2.6.1.78
   Oxaloacetate + Pretyrosine ⇌ L-Aspartate + Prephenate  (cytosol_0)
   Genes: (fig|699034.5.peg.2373 or fig|699034.5.peg.2844) or (fig|699034.5.peg.2205 or fig|699034.5.peg.2507)

7. Prephenate:NAD+ oxidoreductase(decarboxylating) (rxn01268_c0), EC 1.3.1.12
   NAD + Prephenate → NADH + CO2 + p-hydroxyphenylpyruvate  (cytosol_0)
   Genes: fig|699034.5.peg.1877

8. Prephenate:NADP+ oxidoreductase(decarboxylating) (rxn01269_c0), EC 1.3.1.13
   NADP + Prephenate → NADPH + CO2 + p-hydroxyphenylpyruvate  (cytosol_0)
   Genes: fig|699034.5.peg.1877

9. prephenate hydro lyase decarboxylating phenylpyruvate forming (rxn01000_c0), EC 4.2.1.51, 4.2.1.91
   H+ + Prephenate → H2O + CO2 + Phenylpyruvate  (cytosol_0)
   Genes: fig|699034.5.peg.1874 or (fig|699034.5.peg.985 or fig|699034.5.peg.795)

10. L arogenate hydro lyase decarboxylating L phenylalanine forming (rxn00490_c0), EC 4.2.1.51, 4.2.1.91
   H+ + Pretyrosine → H2O + CO2 + L-Phenylalanine  (cytosol_0)
   Genes: fig|699034.5.peg.985 or fig|699034.5.peg.795

11. Phosphoenolpyruvate D erythrose 4 phosphate C 1 carboxyvinyltransferase phosphate hydrolysing 2 carboxy 2 oxoethyl forming (rxn01332_c0), EC 2.5.1.54, 4.1.2.15
   H2O + Phosphoenolpyruvate + D-Erythrose4-phosphate → Phosphate + DAHP  (cytosol_0)
   Genes: unknown gene and (fig|699034.5.peg.1397 or fig|699034.5.peg.1870) and unknown gene

12. 2 Dehydro 3 deoxy D arabino heptonate 7 phosphate phosphate lyase cyclyzing (rxn02212_c0), EC 4.2.3.4
   DAHP → Phosphate + 5-Dehydroquinate  (cytosol_0)
   Genes: fig|699034.5.peg.1871

13. 3-Dehydroquinate hydro-lyase (rxn02213_c0), EC 4.2.1.10
   5-Dehydroquinate → H2O + 3-Dehydroshikimate  (cytosol_0)
   Genes: fig|699034.5.peg.2223